Transport, extracellular in Streptococcus intermedius JTH08
Subsystem of AGORA 1.03 Streptococcus intermedius JTH08, a genome-scale metabolic model of Streptococcus intermedius JTH08. It holds 151 reactions and 79 genes.

1. 2-Demethylmenaquinone 8 uptake via ABC transporter
   2-Demethylmenaquinone 8 [extracellular space] + ATP [cytosol] + H2O [cytosol] -> 2-Demethylmenaquinone 8 [cytosol] + ADP [cytosol] + H+ [cytosol] + phosphate [cytosol]

2. 2-Oxobutanoate transport via proton symport, reversible
   2-Oxobutanoate [extracellular space] + H+ [extracellular space] <-> 2-Oxobutanoate [cytosol] + H+ [cytosol]

3. L-Dopa transport in via proton symport
   L-dopa [extracellular space] + H+ [extracellular space] -> L-dopa [cytosol] + H+ [cytosol]

4. 4-Hydroxybenzoate transport via proton symport
   4-hydroxybenzoate [extracellular space] + H+ [extracellular space] <-> 4-hydroxybenzoate [cytosol] + H+ [cytosol]

5. L-Dopa transport in via proton symport
   5-hydroxy-L-tryptophan [extracellular space] + H+ [extracellular space] -> 5-hydroxy-L-tryptophan [cytosol] + H+ [cytosol]

6. Acetaldehyde Reversible Transport
   acetaldehyde [extracellular space] <-> acetaldehyde [cytosol]

7. acgam[c] transport via proton symport
   N-acetyl-D-glucosamine [extracellular space] + H+ [extracellular space] <-> N-acetyl-D-glucosamine [cytosol] + H+ [cytosol]

8. N-Acetyl-D-glucosamine transport via PEP:Pyr PTS
   N-acetyl-D-glucosamine [extracellular space] + Phosphoenolpyruvate [cytosol] -> N-acetyl-D-glucosamine 6-phosphate(2-) [cytosol] + pyruvate [cytosol]
   Genes: unknown genes and g.27005.CDS.362

9. R acetoin diffusion
   (R)-Acetoin [extracellular space] <-> (R)-Acetoin [cytosol]

10. Acetate Reversible Transport via Proton Symport
   acetate [extracellular space] + H+ [extracellular space] <-> acetate [cytosol] + H+ [cytosol]

11. adenine transport in via proton symport, reversible
   Adenine [extracellular space] + H+ [extracellular space] <-> Adenine [cytosol] + H+ [cytosol]

12. Adenosine Transport Cnt3
   Adenosine [extracellular space] + H+ [extracellular space] <-> Adenosine [cytosol] + H+ [cytosol]

13. L-alanyl-L-aspartate transport via ABC system
   L-alanyl-L-aspartate [extracellular space] + ATP [cytosol] + H2O [cytosol] -> ADP [cytosol] + L-alanyl-L-aspartate [cytosol] + H+ [cytosol] + phosphate [cytosol]
   Genes: g.27005.CDS.1682 or g.27005.CDS.1756 or g.27005.CDS.1110 or (g.27005.CDS.1261 or g.27005.CDS.53 or g.27005.CDS.1590)

14. L-alanyl-L-glutamine transport via ABC system
   L-alanyl-L-glutamine [extracellular space] + ATP [cytosol] + H2O [cytosol] -> ADP [cytosol] + L-alanyl-L-glutamine [cytosol] + H+ [cytosol] + phosphate [cytosol]
   Genes: g.27005.CDS.1682 or g.27005.CDS.1756 or g.27005.CDS.1110 or (g.27005.CDS.53 or g.27005.CDS.1590 or g.27005.CDS.1261)

15. L-alanyl-L-glutamate transport via ABC system
   L-alanyl-L-glutamate [extracellular space] + ATP [cytosol] + H2O [cytosol] -> ADP [cytosol] + L-alanyl-L-glutamate [cytosol] + H+ [cytosol] + phosphate [cytosol]
   Genes: g.27005.CDS.1682 or g.27005.CDS.1756 or g.27005.CDS.1110 or (g.27005.CDS.53 or g.27005.CDS.1590 or g.27005.CDS.1261)

16. L-alanylglycine transport via ABC system
   L-alanylglycine [extracellular space] + ATP [cytosol] + H2O [cytosol] -> ADP [cytosol] + L-alanylglycine [cytosol] + H+ [cytosol] + phosphate [cytosol]
   Genes: g.27005.CDS.1682 or g.27005.CDS.1756 or g.27005.CDS.1110 or (g.27005.CDS.53 or g.27005.CDS.1590 or g.27005.CDS.1261)

17. L-alanyl-L-histidine transport via ABC system
   L-alanyl-L-histidine [extracellular space] + ATP [cytosol] + H2O [cytosol] -> ADP [cytosol] + L-alanyl-L-histidine [cytosol] + H+ [cytosol] + phosphate [cytosol]
   Genes: g.27005.CDS.1682 or g.27005.CDS.1756 or g.27005.CDS.1110 or (g.27005.CDS.1261 or g.27005.CDS.1590 or g.27005.CDS.53)

18. L-alanyl-L-leucine transport via ABC system
   L-alanyl-L-leucine [extracellular space] + ATP [cytosol] + H2O [cytosol] -> ADP [cytosol] + L-alanyl-L-leucine [cytosol] + H+ [cytosol] + phosphate [cytosol]
   Genes: g.27005.CDS.1682 or g.27005.CDS.1756 or g.27005.CDS.1110 or (g.27005.CDS.1261 or g.27005.CDS.1590 or g.27005.CDS.53)

19. L-alanyl-L-threonine transport via ABC system
   L-alanyl-L-threonine [extracellular space] + ATP [cytosol] + H2O [cytosol] -> ADP [cytosol] + L-alanyl-L-threonine [cytosol] + H+ [cytosol] + phosphate [cytosol]
   Genes: g.27005.CDS.1682 or g.27005.CDS.1756 or g.27005.CDS.1110 or (g.27005.CDS.1261 or g.27005.CDS.53 or g.27005.CDS.1590)

20. L-Alanine Reversible Transport via Proton Symport
   L-alanine [extracellular space] + H+ [extracellular space] <-> L-alanine [cytosol] + H+ [cytosol]

21. arbutin transport via PEP:Pyr PTS
   Arbutin [extracellular space] + Phosphoenolpyruvate [cytosol] -> Arbutin 6-phosphate [cytosol] + pyruvate [cytosol]
   Genes: unknown genes and g.27005.CDS.362 and unknown gene

22. L-arabinose transport via ABC system, EC 3.6.3.17
   L-arabinose [extracellular space] + ATP [cytosol] + H2O [cytosol] -> ADP [cytosol] + L-arabinose [cytosol] + H+ [cytosol] + phosphate [cytosol]
   Genes: ((g.27005.CDS.1074 or g.27005.CDS.13) and (g.27005.CDS.187 or g.27005.CDS.1359) and (g.27005.CDS.899 or g.27005.CDS.1245)) or g.27005.CDS.1451

23. L arginine transport in via proton symport
   L-argininium(1+) [extracellular space] + H+ [extracellular space] -> L-argininium(1+) [cytosol] + H+ [cytosol]

24. Y+Lat2 Utilized Transport
   L-argininium(1+) [extracellular space] + Ornithine [cytosol] <-> L-argininium(1+) [cytosol] + Ornithine [extracellular space]
   Genes: g.27005.CDS.624

25. L-asparagine reversible transport via proton symport
   L-asparagine [extracellular space] + H+ [extracellular space] <-> L-asparagine [cytosol] + H+ [cytosol]

26. L-aspartate reversible transport via proton symport
   L-aspartate(1-) [extracellular space] + H+ [extracellular space] <-> L-aspartate(1-) [cytosol] + H+ [cytosol]

27. Biotin transport via ABC system
   ATP [cytosol] + Biotin [extracellular space] + H2O [cytosol] -> ADP [cytosol] + Biotin [cytosol] + H+ [cytosol] + phosphate [cytosol]
   Genes: g.27005.CDS.1658

28. Calcium transport via proton antiport, irreversible
   calcium(2+) [extracellular space] + H+ [cytosol] -> calcium(2+) [cytosol] + H+ [extracellular space]
   Genes: unknown gene

29. cadmium transport out via ABC system, EC 3.6.3.3, 3.6.3.46
   ATP [cytosol] + Cadmium [cytosol] + H2O [cytosol] -> ADP [cytosol] + Cadmium [extracellular space] + H+ [cytosol] + phosphate [cytosol]
   Genes: g.27005.CDS.1047

30. cadmium transport out via antiport, reversible
   Cadmium [cytosol] + H+ [extracellular space] + potassium [extracellular space] <-> Cadmium [extracellular space] + H+ [cytosol] + potassium [cytosol]
   Genes: g.27005.CDS.1831

31. potassium transport via uniport reversible (facilitated diffusion)
   potassium [extracellular space] <-> potassium [cytosol]
   Genes: g.27005.CDS.740

32. potassium proton antiporter irreversible
   H+ [extracellular space] + potassium [cytosol] -> H+ [cytosol] + potassium [extracellular space]
   Genes: (g.27005.CDS.1880 or g.27005.CDS.321) or (g.27005.CDS.1273 or g.27005.CDS.51)

33. Zinc transport out via antiport
   H+ [extracellular space] + potassium [extracellular space] + Zinc [cytosol] <-> H+ [cytosol] + potassium [cytosol] + Zinc [extracellular space]
   Genes: g.27005.CDS.1831

34. zinc transport via ABC system, EC 3.6.3.5
   ATP [cytosol] + H2O [cytosol] + Zinc [extracellular space] -> ADP [cytosol] + H+ [cytosol] + phosphate [cytosol] + Zinc [cytosol]
   Genes: unknown gene and g.27005.CDS.833 and unknown gene

35. cellobiose transport via PEPPyr PTS
   cellobiose [extracellular space] + Phosphoenolpyruvate [cytosol] -> 6-Phospho-beta-D-glucosyl-(1,4)-D-glucose [cytosol] + pyruvate [cytosol]
   Genes: ((g.27005.CDS.987 or g.27005.CDS.3 or g.27005.CDS.42) and (g.27005.CDS.1096 or g.27005.CDS.662 or g.27005.CDS.933 or g.27005.CDS.264)) or (g.27005.CDS.881 or g.27005.CDS.218 or g.27005.CDS.372)

36. L-cysteinylglycine transport via ABC system
   ATP [cytosol] + L-cysteinylglycine [extracellular space] + H2O [cytosol] -> ADP [cytosol] + L-cysteinylglycine [cytosol] + H+ [cytosol] + phosphate [cytosol]
   Genes: g.27005.CDS.1682 or g.27005.CDS.1756 or g.27005.CDS.1110 or (g.27005.CDS.1590 or g.27005.CDS.53 or g.27005.CDS.1261)

37. choline transport via proton symport, reversible
   Choline [extracellular space] + H+ [extracellular space] <-> Choline [cytosol] + H+ [cytosol]

38. CO2 Transporter via Diffusion
   CO2 [extracellular space] <-> CO2 [cytosol]
   Genes: unknown gene

39. cobalt transport in/out via permease (no H+)
   Co2+ [cytosol] <-> Co2+ [extracellular space]
   Genes: g.27005.CDS.1099 or g.27005.CDS.176

40. cytosine transport in via proton symport
   cytosine [extracellular space] + H+ [extracellular space] -> cytosine [cytosol] + H+ [cytosol]

41. L-cysteine transport via ABC system, EC 3.6.3.21
   ATP [cytosol] + L-cysteine [extracellular space] + H2O [cytosol] -> ADP [cytosol] + L-cysteine [cytosol] + H+ [cytosol] + phosphate [cytosol]
   Genes: g.27005.CDS.1338

42. Cytidine Transport in via Proton Symport, Reversible
   Cytidine [extracellular space] + H+ [extracellular space] <-> Cytidine [cytosol] + H+ [cytosol]

43. deoxyadenosine transport in via proton symport reversible
   2-deoxyadenosine [extracellular space] + H+ [extracellular space] <-> 2-deoxyadenosine [cytosol] + H+ [cytosol]

44. M-diaminopimelic acid ABC transport
   meso-2,6-Diaminoheptanedioate [extracellular space] + ATP [cytosol] + H2O [cytosol] -> meso-2,6-Diaminoheptanedioate [cytosol] + ADP [cytosol] + H+ [cytosol] + phosphate [cytosol]
   Genes: unknown gene

45. deoxycytidine transport in via proton symport reversible
   Deoxycytidine [extracellular space] + H+ [extracellular space] <-> Deoxycytidine [cytosol] + H+ [cytosol]

46. Deoxyguanosine transport via proton symport reversible
   Deoxyguanosine [extracellular space] + H+ [extracellular space] <-> Deoxyguanosine [cytosol] + H+ [cytosol]

47. Dopamine transport out via proton symport
   dopaminium(1+) [cytosol] + H+ [cytosol] -> dopaminium(1+) [extracellular space] + H+ [extracellular space]

48. Ethanol Reversible Transport
   ethanol [extracellular space] <-> ethanol [cytosol]

49. iron (II) transport via ABC system
   ATP [cytosol] + Fe2+ [extracellular space] + H2O [cytosol] -> ADP [cytosol] + Fe2+ [cytosol] + H+ [cytosol] + phosphate [cytosol]

50. Fe2 NAD oxidoreductase
   2 Fe2+ + H+ + NAD+ <-> 2 Fe3+ + NADH  (cytosol)
   Genes: g.27005.CDS.608

51. iron (III) transport via ABC system, EC 3.6.3.30
   ATP [cytosol] + Fe3+ [extracellular space] + H2O [cytosol] -> ADP [cytosol] + Fe3+ [cytosol] + H+ [cytosol] + phosphate [cytosol]
   Genes: unknown gene

52. Folate transport via proton simport
   Folate [extracellular space] + H+ [extracellular space] <-> Folate [cytosol] + H+ [cytosol]
   Genes: unknown gene

53. formate transport in via proton symport
   Formate [extracellular space] + H+ [extracellular space] <-> Formate [cytosol] + H+ [cytosol]

54. D-fructose transport via PEP:Pyr PTS
   D-Fructose [extracellular space] + Phosphoenolpyruvate [cytosol] -> D-Fructose 1-phosphate [cytosol] + pyruvate [cytosol]
   Genes: g.27005.CDS.1188 and g.27005.CDS.1188 and g.27005.CDS.1188 and unknown gene and g.27005.CDS.362

55. D-fructose transport in via proton symport reversible
   D-Fructose [extracellular space] + H+ [extracellular space] <-> D-Fructose [cytosol] + H+ [cytosol]

56. Galactitol transport via PEP:Pyr PTS
   galactitol [extracellular space] + Phosphoenolpyruvate [cytosol] -> Galactitol 1-phosphate [cytosol] + pyruvate [cytosol]
   Genes: unknown genes and g.27005.CDS.362

57. D-galactose transport via ABC system, EC 3.6.3.17
   ATP [cytosol] + D-Galactose [extracellular space] + H2O [cytosol] -> ADP [cytosol] + D-Galactose [cytosol] + H+ [cytosol] + phosphate [cytosol]

58. D-glucosamine transport via PEP:Pyr PTS
   D-Glucosamine [extracellular space] + Phosphoenolpyruvate [cytosol] -> D-Glucosamine 6-phosphate [cytosol] + pyruvate [cytosol]
   Genes: unknown gene and g.27005.CDS.362

59. Glycoaldehydye reversible transport
   glycolaldehyde [extracellular space] <-> glycolaldehyde [cytosol]

60. D-glucose transport via ABC system, EC 3.6.3.17
   ATP [cytosol] + D-glucose [extracellular space] + H2O [cytosol] -> ADP [cytosol] + D-glucose [cytosol] + H+ [cytosol] + phosphate [cytosol]
   Genes: ((g.27005.CDS.187 or g.27005.CDS.1359) and (g.27005.CDS.899 or g.27005.CDS.1245) and (g.27005.CDS.1074 or g.27005.CDS.13)) or g.27005.CDS.1451

61. D-glucose transport via PEP:Pyr PTS
   D-glucose [extracellular space] + Phosphoenolpyruvate [cytosol] -> D-Glucose 6-phosphate [cytosol] + pyruvate [cytosol]
   Genes: (unknown gene and g.27005.CDS.1840 and g.27005.CDS.1840) or (g.27005.CDS.1840 and unknown genes and g.27005.CDS.362 and g.27005.CDS.1840) or ((g.27005.CDS.1819 or g.27005.CDS.1633) and (g.27005.CDS.1633 or g.27005.CDS.1819))

62. L-glutamine transport via ABC system, EC 3.6.3.21
   ATP [cytosol] + L-glutamine [extracellular space] + H2O [cytosol] -> ADP [cytosol] + L-glutamine [cytosol] + H+ [cytosol] + phosphate [cytosol]
   Genes: unknown gene and g.27005.CDS.718 and g.27005.CDS.718

63. L-glutamine reversible transport via proton symport
   L-glutamine [extracellular space] + H+ [extracellular space] <-> L-glutamine [cytosol] + H+ [cytosol]

64. L-glutamate transport via proton symport, reversible
   L-glutamate(1-) [extracellular space] + H+ [extracellular space] <-> L-glutamate(1-) [cytosol] + H+ [cytosol]

65. Glycyl-L-asparagine transport via ABC system
   ATP [cytosol] + Glycyl-L-asparagine [extracellular space] + H2O [cytosol] -> ADP [cytosol] + Glycyl-L-asparagine [cytosol] + H+ [cytosol] + phosphate [cytosol]
   Genes: g.27005.CDS.1682 or g.27005.CDS.1756 or g.27005.CDS.1110 or (g.27005.CDS.1261 or g.27005.CDS.1590 or g.27005.CDS.53)

66. Glycyl-L-aspartate transport via ABC system
   ATP [cytosol] + Glycyl-L-aspartate [extracellular space] + H2O [cytosol] -> ADP [cytosol] + Glycyl-L-aspartate [cytosol] + H+ [cytosol] + phosphate [cytosol]
   Genes: g.27005.CDS.1682 or g.27005.CDS.1756 or g.27005.CDS.1110 or (g.27005.CDS.1261 or g.27005.CDS.1590 or g.27005.CDS.53)

67. Gly-Cys ABC transporter
   ATP [cytosol] + Gly-Cys [extracellular space] + H2O [cytosol] -> ADP [cytosol] + Gly-Cys [cytosol] + H+ [cytosol] + phosphate [cytosol]
   Genes: g.27005.CDS.1682 or g.27005.CDS.1756 or g.27005.CDS.1110 or (g.27005.CDS.1261 or g.27005.CDS.53 or g.27005.CDS.1590)

68. Glycerol Transport via Channel
   Glycerol [cytosol] <-> Glycerol [extracellular space]

69. Glycyl-L-glutamine transport via ABC system
   ATP [cytosol] + Glycyl-L-glutamine [extracellular space] + H2O [cytosol] -> ADP [cytosol] + Glycyl-L-glutamine [cytosol] + H+ [cytosol] + phosphate [cytosol]
   Genes: g.27005.CDS.1682 or g.27005.CDS.1756 or g.27005.CDS.1110 or (g.27005.CDS.1590 or g.27005.CDS.53 or g.27005.CDS.1261)

70. Glycyl-L-glutamate transport via ABC system
   ATP [cytosol] + Glycyl-L-glutamate [extracellular space] + H2O [cytosol] -> ADP [cytosol] + Glycyl-L-glutamate [cytosol] + H+ [cytosol] + phosphate [cytosol]
   Genes: g.27005.CDS.1682 or g.27005.CDS.1756 or g.27005.CDS.1110 or (g.27005.CDS.1261 or g.27005.CDS.1590 or g.27005.CDS.53)

71. Transport of Glycylleucine by the Apical Pept1 Amino Acid Transporters
   Glycylleucine [extracellular space] + H+ [extracellular space] -> Glycylleucine [cytosol] + H+ [cytosol]
   Genes: g.27005.CDS.1682 or g.27005.CDS.1756 or g.27005.CDS.1110 or (g.27005.CDS.1590 or g.27005.CDS.53 or g.27005.CDS.1261)

72. Glycyl-L-methionine transport via ABC system
   ATP [cytosol] + Glycyl-L-methionine [extracellular space] + H2O [cytosol] -> ADP [cytosol] + Glycyl-L-methionine [cytosol] + H+ [cytosol] + phosphate [cytosol]
   Genes: g.27005.CDS.1682 or g.27005.CDS.1756 or g.27005.CDS.1110 or (g.27005.CDS.53 or g.27005.CDS.1590 or g.27005.CDS.1261)

73. Glycyl-L-phenylalanine transport via ABC system
   ATP [cytosol] + Glycylphenylalanine [extracellular space] + H2O [cytosol] -> ADP [cytosol] + Glycylphenylalanine [cytosol] + H+ [cytosol] + phosphate [cytosol]
   Genes: g.27005.CDS.1682 or g.27005.CDS.1756 or g.27005.CDS.1110 or (g.27005.CDS.53 or g.27005.CDS.1590 or g.27005.CDS.1261)

74. Glycyl-L-proline transport via ABC system
   ATP [cytosol] + Glycylproline [extracellular space] + H2O [cytosol] -> ADP [cytosol] + Glycylproline [cytosol] + H+ [cytosol] + phosphate [cytosol]
   Genes: g.27005.CDS.1682 or g.27005.CDS.1756 or g.27005.CDS.1110 or (g.27005.CDS.1261 or g.27005.CDS.1590 or g.27005.CDS.53)

75. Glycyl-L-tyrosine transport via ABC system
   ATP [cytosol] + Glycyl-L-tyrosine [extracellular space] + H2O [cytosol] -> ADP [cytosol] + Glycyl-L-tyrosine [cytosol] + H+ [cytosol] + phosphate [cytosol]
   Genes: g.27005.CDS.1682 or g.27005.CDS.1756 or g.27005.CDS.1110 or (g.27005.CDS.1261 or g.27005.CDS.1590 or g.27005.CDS.53)

76. Glycine Reversible Transport via Proton Symport
   Glycine [extracellular space] + H+ [extracellular space] <-> Glycine [cytosol] + H+ [cytosol]

77. Transport of Guanine
   Guanine [extracellular space] <-> Guanine [cytosol]

78. guanine transport in via proton symport
   Guanine [extracellular space] + H+ [extracellular space] -> Guanine [cytosol] + H+ [cytosol]

79. H2O Transport via Diffusion
   H2O [extracellular space] <-> H2O [cytosol]
   Genes: unknown gene

80. Heme transport via ABC system, EC 3.6.3.41
   ATP [cytosol] + H2O [cytosol] + Protoheme [extracellular space] -> ADP [cytosol] + H+ [cytosol] + Protoheme [cytosol] + phosphate [cytosol]
   Genes: unknown gene

81. Mercury (Hg+2) ABC transporter
   ATP [cytosol] + H2O [cytosol] + Hg2+ [cytosol] -> ADP [cytosol] + H+ [cytosol] + Hg2+ [extracellular space] + phosphate [cytosol]
   Genes: g.27005.CDS.1047

82. Histamine transport out via proton symport
   H+ [cytosol] + histamium [cytosol] -> H+ [extracellular space] + histamium [extracellular space]

83. L-histidine reversible transport via proton symport
   H+ [extracellular space] + L-histidine [extracellular space] <-> H+ [cytosol] + L-histidine [cytosol]

84. L-isoleucine transport via ABC system
   ATP [cytosol] + H2O [cytosol] + L-isoleucine [extracellular space] -> ADP [cytosol] + H+ [cytosol] + L-isoleucine [cytosol] + phosphate [cytosol]
   Genes: g.27005.CDS.43 or g.27005.CDS.296 or g.27005.CDS.952 or g.27005.CDS.44

85. L-isoleucine reversible transport via proton symport
   H+ [extracellular space] + L-isoleucine [extracellular space] <-> H+ [cytosol] + L-isoleucine [cytosol]
   Genes: g.27005.CDS.524

86. Lactose transport via PEP:Pyr PTS
   Lactose [extracellular space] + Phosphoenolpyruvate [cytosol] -> Lactose 6-phosphate [cytosol] + pyruvate [cytosol]
   Genes: g.27005.CDS.1151 or g.27005.CDS.1546 or g.27005.CDS.1151

87. L-leucine transport via ABC system
   ATP [cytosol] + H2O [cytosol] + L-leucine [extracellular space] -> ADP [cytosol] + H+ [cytosol] + L-leucine [cytosol] + phosphate [cytosol]
   Genes: g.27005.CDS.43 or g.27005.CDS.296 or g.27005.CDS.952 or g.27005.CDS.44 or g.27005.CDS.325

88. L-leucine reversible transport via proton symport
   H+ [extracellular space] + L-leucine [extracellular space] <-> H+ [cytosol] + L-leucine [cytosol]
   Genes: g.27005.CDS.524

89. L-lysine reversible transport via proton symport
   H+ [extracellular space] + L-lysinium(1+) [extracellular space] <-> H+ [cytosol] + L-lysinium(1+) [cytosol]

90. L-Lactate Reversible Transport via Proton Symport
   H+ [extracellular space] + (S)-lactate [extracellular space] <-> H+ [cytosol] + (S)-lactate [cytosol]

91. maltohexaose transport via ABC system
   ATP [cytosol] + H2O [cytosol] + Maltohexaose [extracellular space] -> ADP [cytosol] + H+ [cytosol] + Maltohexaose [cytosol] + phosphate [cytosol]
   Genes: g.27005.CDS.1206 or g.27005.CDS.1167 or g.27005.CDS.1574

92. Maltotriose transport via ABC system, EC 3.6.3
   ATP [cytosol] + H2O [cytosol] + maltotriose [extracellular space] -> ADP [cytosol] + H+ [cytosol] + maltotriose [cytosol] + phosphate [cytosol]
   Genes: g.27005.CDS.1206 and unknown gene and g.27005.CDS.1574 and g.27005.CDS.1167

93. maltose transport via ABC system, EC 3.6.3.19
   ATP [cytosol] + H2O [cytosol] + Maltose [extracellular space] -> ADP [cytosol] + H+ [cytosol] + Maltose [cytosol] + phosphate [cytosol]
   Genes: ((g.27005.CDS.1074 or g.27005.CDS.13) and (g.27005.CDS.899 or g.27005.CDS.1245) and (g.27005.CDS.1359 or g.27005.CDS.187)) or g.27005.CDS.1451 or (g.27005.CDS.1206 and g.27005.CDS.1574 and g.27005.CDS.1167)

94. maltose transport via PEP:Pyr PTS
   Maltose [extracellular space] + Phosphoenolpyruvate [cytosol] -> Maltose 6-phosphate [cytosol] + pyruvate [cytosol]
   Genes: (g.27005.CDS.1819 or g.27005.CDS.1633) and g.27005.CDS.362 and unknown gene and (g.27005.CDS.1633 or g.27005.CDS.1819)

95. D-mannose transport via PEP:Pyr PTS
   D-Mannose [extracellular space] + Phosphoenolpyruvate [cytosol] -> D-Mannose 6-phosphate [cytosol] + pyruvate [cytosol]
   Genes: g.27005.CDS.930 or (unknown gene and g.27005.CDS.486 and g.27005.CDS.362 and g.27005.CDS.486 and g.27005.CDS.687)

96. L-methionyl-L-alanine transport via ABC system
   ATP [cytosol] + H2O [cytosol] + L-methionyl-L-alanine [extracellular space] -> ADP [cytosol] + H+ [cytosol] + L-methionyl-L-alanine [cytosol] + phosphate [cytosol]
   Genes: g.27005.CDS.1682 or g.27005.CDS.1756 or g.27005.CDS.1110 or (g.27005.CDS.1261 or g.27005.CDS.1590 or g.27005.CDS.53)

97. D-methionine transport via ABC system
   ATP [cytosol] + H2O [cytosol] + D-Methionine [extracellular space] -> ADP [cytosol] + H+ [cytosol] + D-Methionine [cytosol] + phosphate [cytosol]
   Genes: unknown gene and g.27005.CDS.1496 and g.27005.CDS.1509

98. L-methionine S-oxide transport via ABC system
   ATP [cytosol] + H2O [cytosol] + L-Methionine Sulfoxide [extracellular space] -> ADP [cytosol] + H+ [cytosol] + L-Methionine Sulfoxide [cytosol] + phosphate [cytosol]
   Genes: g.27005.CDS.1509 and g.27005.CDS.1496 and unknown gene

99. L-methionine-S-oxide reductase, reversible
   L-Methionine Sulfoxide + Reduced thioredoxin <-> H2O + L-methionine + Oxidized thioredoxin  (cytosol)
   Genes: g.27005.CDS.744 or g.27005.CDS.219

100. L-methionine reversible transport via proton symport
   H+ [extracellular space] + L-methionine [extracellular space] <-> H+ [cytosol] + L-methionine [cytosol]

101. L-methionine R-oxide transport via ABC system
   ATP [cytosol] + H2O [cytosol] + L-methionine-R-sulfoxide [extracellular space] -> ADP [cytosol] + H+ [cytosol] + L-methionine-R-sulfoxide [cytosol] + phosphate [cytosol]
   Genes: g.27005.CDS.1509 and unknown gene and g.27005.CDS.1496

102. L-methionine transport via ABC system
   ATP [cytosol] + H2O [cytosol] + L-methionine [extracellular space] -> ADP [cytosol] + H+ [cytosol] + L-methionine [cytosol] + phosphate [cytosol]
   Genes: g.27005.CDS.1509 and g.27005.CDS.1496 and unknown gene

103. Menaquinone Secretion/ Uptake (Menaquinone 8)
   Menaquinone 8 [cytosol] <-> Menaquinone 8 [extracellular space]

104. mannitol transport via PEP:Pyr PTS
   D-Mannitol [extracellular space] + Phosphoenolpyruvate [cytosol] -> D-Mannitol 1-phosphate [cytosol] + pyruvate [cytosol]
   Genes: g.27005.CDS.362 and unknown genes

105. manganese transport via ABC system, EC 3.6.3.35
   ATP [cytosol] + H2O [cytosol] + Mn2+ [extracellular space] -> ADP [cytosol] + H+ [cytosol] + Mn2+ [cytosol] + phosphate [cytosol]
   Genes: g.27005.CDS.1859 and g.27005.CDS.1354 and unknown gene and g.27005.CDS.1243

106. Nicotinic acid transport by proton symport reversible
   H+ [cytosol] + Nicotinate [cytosol] <-> H+ [extracellular space] + Nicotinate [extracellular space]

107. Sodium Proton Antiporter (H:Na Is 1:1)
   H+ [extracellular space] + Sodium [cytosol] <-> H+ [cytosol] + Sodium [extracellular space]
   Genes: g.27005.CDS.1486 or (g.27005.CDS.1486 and unknown gene)

108. Transport of Ammonium ion
   Ammonium [extracellular space] <-> Ammonium [cytosol]

109. nitrate transport in via nitrite antiport
   Nitrite [cytosol] + Nitrate [extracellular space] -> Nitrite [extracellular space] + Nitrate [cytosol]

110. O2 Transport (Diffusion)
   O2 [extracellular space] <-> O2 [cytosol]
   Genes: unknown gene

111. Octadecanoate transport via proton symport
   H+ [extracellular space] + octadecanoate (n-C18:0) [extracellular space] -> H+ [cytosol] + octadecanoate (n-C18:0) [cytosol]
   Genes: unknown gene

112. Lead (Pb+2) ABC transporter
   ATP [cytosol] + H2O [cytosol] + Lead [cytosol] -> ADP [cytosol] + H+ [cytosol] + Lead [extracellular space] + phosphate [cytosol]
   Genes: g.27005.CDS.1047

113. L-phenylalanine reversible transport via proton symport
   H+ [extracellular space] + L-phenylalanine [extracellular space] <-> H+ [cytosol] + L-phenylalanine [cytosol]

114. phosphate transport via ABC system, EC 3.6.3.27
   ATP [cytosol] + H2O [cytosol] + phosphate [extracellular space] -> ADP [cytosol] + H+ [cytosol] + 2 phosphate [cytosol]
   Genes: g.27005.CDS.1727 and g.27005.CDS.1539 and (g.27005.CDS.1395 or g.27005.CDS.1368) and g.27005.CDS.1818

115. PIt7ir
   3 Sodium [extracellular space] + phosphate [extracellular space] -> 3 Sodium [cytosol] + phosphate [cytosol]
   Genes: g.27005.CDS.238

116. Pantothenate transport via ECF transporter
   ATP [cytosol] + H2O [cytosol] + (R)-Pantothenate [extracellular space] -> ADP [cytosol] + H+ [cytosol] + phosphate [cytosol] + (R)-Pantothenate [cytosol]

117. propionate transporter, irreversible
   propionate [cytosol] -> propionate [extracellular space]

118. L-Proline Reversible Transport via Proton Symport
   H+ [extracellular space] + L-proline [extracellular space] <-> H+ [cytosol] + L-proline [cytosol]

119. Pyridoxamine transport via ECF transporter
   ATP [cytosol] + H2O [cytosol] + Pyridoxamine [extracellular space] -> ADP [cytosol] + H+ [cytosol] + phosphate [cytosol] + Pyridoxamine [cytosol]

120. Pyridoxine transport via ECF transporter
   ATP [cytosol] + H2O [cytosol] + Pyridoxine [extracellular space] -> ADP [cytosol] + H+ [cytosol] + phosphate [cytosol] + Pyridoxine [cytosol]

121. Pyridoxal transport via ECF transporter
   ATP [cytosol] + H2O [cytosol] + Pyridoxal [extracellular space] -> ADP [cytosol] + H+ [cytosol] + phosphate [cytosol] + Pyridoxal [cytosol]

122. Ubiquinone-8 uptake via ABC transporter
   ATP [cytosol] + H2O [cytosol] + Ubiquinone-8 [extracellular space] -> ADP [cytosol] + H+ [cytosol] + phosphate [cytosol] + Ubiquinone-8 [cytosol]

123. riboflavin transport in via proton symport reversible
   H+ [extracellular space] + Riboflavin [extracellular space] <-> H+ [cytosol] + Riboflavin [cytosol]
   Genes: g.27005.CDS.1800

124. salicin transport via PEP:Pyr PTS
   Phosphoenolpyruvate [cytosol] + Salicin [extracellular space] -> pyruvate [cytosol] + Salicin 6-phosphate [cytosol]
   Genes: unknown genes and g.27005.CDS.362 and unknown gene

125. D sorbitol transport via PEPPyr PTS
   Phosphoenolpyruvate [cytosol] + D-glucitol [extracellular space] -> pyruvate [cytosol] + D-Sorbitol 6-phosphate [cytosol]
   Genes: g.27005.CDS.362 and unknown genes

126. L-serine reversible transport via proton symport
   H+ [extracellular space] + L-serine [extracellular space] <-> H+ [cytosol] + L-serine [cytosol]

127. Siroheme transport via ABC system
   ATP [cytosol] + H2O [cytosol] + Siroheme [extracellular space] -> ADP [cytosol] + H+ [cytosol] + phosphate [cytosol] + Siroheme [cytosol]

128. sulfate transport in via proton symport
   H+ [extracellular space] + sulfate [extracellular space] <-> H+ [cytosol] + sulfate [cytosol]
   Genes: unknown gene

129. spermidine transport via ABC system, EC 3.6.3.31
   ATP [cytosol] + H2O [cytosol] + Spermidine [extracellular space] -> ADP [cytosol] + H+ [cytosol] + phosphate [cytosol] + Spermidine [cytosol]
   Genes: unknown gene

130. Dopamine transport out via proton symport
   H+ [cytosol] + serotonin(1+) [cytosol] -> H+ [extracellular space] + serotonin(1+) [extracellular space]

131. succinate transport via proton symport
   H+ [extracellular space] + Succinate [extracellular space] <-> H+ [cytosol] + Succinate [cytosol]

132. sucrose transport via PEP:Pyr PTS
   Phosphoenolpyruvate [cytosol] + Sucrose [extracellular space] -> pyruvate [cytosol] + Sucrose 6-phosphate [cytosol]
   Genes: g.27005.CDS.1394 and g.27005.CDS.1394 and unknown gene and g.27005.CDS.362

133. Thymidine Transport in via Proton Symport Reversible
   H+ [extracellular space] + Thymidine [extracellular space] <-> H+ [cytosol] + Thymidine [cytosol]

134. thiamine transport via ABC system
   ATP [cytosol] + H2O [cytosol] + Thiamin [extracellular space] -> ADP [cytosol] + H+ [cytosol] + phosphate [cytosol] + Thiamin [cytosol]
   Genes: unknown gene and g.27005.CDS.736 and g.27005.CDS.351

135. L-threonine reversible transport via proton symport
   H+ [extracellular space] + L-threonine [extracellular space] <-> H+ [cytosol] + L-threonine [cytosol]

136. Trimethylamine transport via proton symport, reversible
   H+ [extracellular space] + trimethylamine [extracellular space] <-> H+ [cytosol] + trimethylamine [cytosol]

137. trehalose transport via PEP:Pyr PTS, EC 2.7.1.69
   Phosphoenolpyruvate [cytosol] + Trehalose [extracellular space] -> pyruvate [cytosol] + alpha,alpha-Trehalose 6-phosphate [cytosol]
   Genes: g.27005.CDS.436 and g.27005.CDS.362 and g.27005.CDS.436 and unknown gene

138. L-tryptophan reversible transport via proton symport
   H+ [extracellular space] + L-tryptophan [extracellular space] <-> H+ [cytosol] + L-tryptophan [cytosol]
   Genes: unknown gene

139. Tryptamine transport out via proton symport
   H+ [cytosol] + tryptaminium [cytosol] -> H+ [extracellular space] + tryptaminium [extracellular space]

140. Tyramine transport in via proton symport reversible
   H+ [extracellular space] + tyraminium [extracellular space] <-> H+ [cytosol] + tyraminium [cytosol]

141. L-tyrosine reversible transport via proton symport
   H+ [extracellular space] + L-tyrosine [extracellular space] <-> H+ [cytosol] + L-tyrosine [cytosol]

142. uracil transport in via proton symport
   H+ [extracellular space] + uracil [extracellular space] -> H+ [cytosol] + uracil [cytosol]
   Genes: g.27005.CDS.886

143. Uridine Transport in via Proton Symport Reversible
   H+ [extracellular space] + Uridine [extracellular space] <-> H+ [cytosol] + Uridine [cytosol]

144. L-valine transport via ABC system
   ATP [cytosol] + H2O [cytosol] + L-valine [extracellular space] -> ADP [cytosol] + H+ [cytosol] + phosphate [cytosol] + L-valine [cytosol]
   Genes: g.27005.CDS.43 or g.27005.CDS.296 or g.27005.CDS.952 or g.27005.CDS.44

145. L-valine reversible transport via proton symport
   H+ [extracellular space] + L-valine [extracellular space] <-> H+ [cytosol] + L-valine [cytosol]
   Genes: g.27005.CDS.524

146. xanthine transport in via proton symport
   H+ [extracellular space] + Xanthine [extracellular space] -> H+ [cytosol] + Xanthine [cytosol]
   Genes: g.27005.CDS.727

147. Major Facilitator(MFS) TCDB:2.A.1.14.6
   Chloride [extracellular space] <-> Chloride [cytosol]
   Genes: unknown gene

148. Copper transport via ABC system, EC 3.6.3.4
   ATP [cytosol] + Cu2+ [extracellular space] + H2O [cytosol] -> ADP [cytosol] + Cu2+ [cytosol] + H+ [cytosol] + phosphate [cytosol]
   Genes: g.27005.CDS.1047 or g.27005.CDS.434

149. Copper export via ATPase, EC 3.6.3, 3.6.3.4
   ATP [cytosol] + Cu2+ [cytosol] + H2O [cytosol] -> ADP [cytosol] + Cu2+ [extracellular space] + H+ [cytosol] + phosphate [cytosol]
   Genes: g.27005.CDS.434 or g.27005.CDS.1047

150. magnesium transport via ABC system, EC 3.6.3.2
   ATP [cytosol] + H2O [cytosol] + magnesium [extracellular space] -> ADP [cytosol] + H+ [cytosol] + magnesium [cytosol] + phosphate [cytosol]
   Genes: unknown gene

151. magnesium transport in/out via permease (no H+)
   magnesium [cytosol] <-> magnesium [extracellular space]
   Genes: g.27005.CDS.1099 or g.27005.CDS.176